AGORA2 Staphylococcus aureus subsp aureus 21259: Tyrosine metabolism
Organism: Staphylococcus aureus subsp aureus 21259
3 reactions and 5 genes.

1. prephenate dehydrogenase, EC 1.3.1.12
   NAD+ + Prephenate -> 3-(4-hydroxyphenyl)pyruvate + CO2 + NADH  (cytosol)
   Genes: 904744.3.782_15.peg

2. Tyrosine Transaminase, EC 2.6.1.1, 2.6.1.5, 2.6.1.57, 2.6.1.9
   2-Oxoglutarate + L-tyrosine <-> 3-(4-hydroxyphenyl)pyruvate + L-glutamate  (cytosol)
   Genes: 904744.3.2162_21.peg or 904744.3.2444_17.peg or 904744.3.82_21.peg

3. PrephenateNADP+ oxidoreductase(decarboxylating), EC 1.3.1.13
   NADP+ + Prephenate -> 3-(4-hydroxyphenyl)pyruvate + CO2 + NADPH  (cytosol)
   Genes: SA21259_RS07530